A KEGG organism pathway
Organism: Clostridium acetobutylicum DSM 1731 (Prokaryotes > Bacteria > Clostridia > Clostridium)
Genes are placed on KEGG's reference pathway by orthology. The organism may not use every step.

Reactions:
  2,4-Diamino-6-nitrotoluene <=> 2,4-Diamino-6-hydroxylaminotoluene (R08034, EC 1.12.99.6, 1.2.7.4). Catalysed by anaerobic carbon-monoxide dehydrogenase catalytic subunit: cooS (SMB_G0117), SMB_G2533; hydrogenase large subunit: mbhl (SMB_P140); hydrogenase small subunit: mbhs (SMB_P139).

The pathway described above: Nitrotoluene degradation - Clostridium acetobutylicum DSM 1731
KEGG pathway cae00633
Class: Metabolism > Xenobiotics biodegradation and metabolism
